Glycolysis / Gluconeogenesis in an organism or community that the file does not name
Subsystem of allWorkspace (diCenzo-GC/Tn-Core), a genome-scale metabolic model of an organism or community that the file does not name. It holds 13 reactions and 13 genes.
The model file names no subsystems; reactions are grouped by the subsystem or pathway that their identifiers have in BiGG, VMH, KEGG or MetaCyc, so a group may be only a fragment of its pathway.

reaction | equation | compartment | EC | gene rule | PMID
2-Phospho-D-glycerate hydro-lyase | 2-Phospho-D-glycerate ⇌ H2O + Phosphoenolpyruvate | cytosol | 4.2.1.11 | smc01028 | -
ATP:pyruvate O2-phosphotransferase | ATP + Pyruvate ⇌ ADP + Phosphoenolpyruvate | cytosol | 2.7.1.40 | smc04005 | -
alpha-D-Glucose 1-phosphate 1,6-phosphomutase | Glucose-1-phosphate ⇌ D-glucose-6-phosphate | cytosol | 5.4.2.2, 5.4.2.5 | smc03925 | -
alpha-D-Glucose 6-phosphate ketol-isomerase | D-glucose-6-phosphate ⇌ beta-D-Glucose 6-phosphate | cytosol | 5.1.3.15, 5.3.1.9 | smc02163 | -
beta-D-Glucose 6-phosphate ketol-isomerase | beta-D-Glucose 6-phosphate ⇌ D-fructose-6-phosphate | cytosol | 5.3.1.9 | smc02163 | -
acetyl-CoA:enzyme N6-(dihydrolipoyl)lysine S-acetyltransferase | Acetyl-CoA + Dihydrolipoamide ⇌ CoA + S-Acetyldihydrolipoamide | cytosol | 2.3.1.12 | smc01032 | -
2-(alpha-Hydroxyethyl)thiamine diphosphate:lipoamide | Lipoamide + 2-Hydroxyethyl-ThPP ⇌ TPP + S-Acetyldihydrolipoamide | cytosol | 1.2.4.1 | smc01031 and smc01030 | -
pyruvate:thiamin diphosphate acetaldehydetransferase | H+ + Pyruvate + TPP → CO2 + 2-Hydroxyethyl-ThPP | cytosol | 1.2.4.1, 2.2.1.6, 4.1.1.1 | (smc01431 and smc01430) or (smc01031 and smc01030) | -
2-Phospho-D-glycerate 2,3-phosphomutase | 2-Phospho-D-glycerate ⇌ 3-Phosphoglycerate | cytosol | 5.4.2.1, 5.4.2.11, 5.4.2.12 | smc02838 | -
ATP:3-phospho-D-glycerate 1-phosphotransferase | H+ + ATP + 3-Phosphoglycerate ⇌ ADP + 1,3-Bisphospho-D-glycerate | cytosol | 2.7.2.3 | smc03981 | -
D-Glyceraldehyde-3-phosphate:NADP+ oxidoreductase(phosphorylating) | NADPH + 1,3-Bisphospho-D-glycerate → NADP + Phosphate + Glyceraldehyde3-phosphate | cytosol | 1.2.1.13, 1.2.1.59 | smc03979 | -
D-Glyceraldehyde-3-phosphate:NAD+ oxidoreductase(phosphorylating) | NAD + Phosphate + Glyceraldehyde3-phosphate ⇌ NADH + 1,3-Bisphospho-D-glycerate | cytosol | 1.2.1.12, 1.2.1.59 | smc03979 | -
D-Glyceraldehyde-3-phosphate ketol-isomerase | Glyceraldehyde3-phosphate ⇌ Glycerone-phosphate | cytosol | 5.3.1.1 | smc01614 | -

Genes: smc01028, smc03925, smc02163, smc03979, smc01431, smc01430, smc01031, smc01030, smc01032, smc02838, smc04005, smc03981, smc01614